One subsystem of Path2Models BMID000000140469, a genome-scale metabolic model of Synechocystis sp. PCC 6803: 1 reaction and 1 gene.
The model assigns no subsystems; reactions are grouped by the KEGG pathway of their KEGG reaction, so a group may be only a fragment of its pathway. Arrows are two-way because the pipeline did not curate directions.

1. sedoheptulose-7-phosphate:D-glyceraldehyde-3-phosphate glycolaldehydetransferase, EC 2.2.1.-, 2.2.1.1
   sedoheptulose 7-phosphate(2-) + 1-deoxy-1-imino-D-erythrose 4-phosphate <=> 3-amino-3-deoxy-D-fructose 6-phosphate + D-ribose 5-phosphate  (intracellular)
   Genes: sll1070
   KEGG R06590

Subsystem: Biosynthesis of ansamycins